NAD metabolism in Streptococcus mutans N34
Subsystem of AGORA2 Streptococcus mutans N34, a genome-scale metabolic model of Streptococcus mutans N34, version 2.01. It holds 14 reactions and 16 genes.

1. NAD Kinase (NADK), EC 2.7.1.23
   ATP + NAD+ -> ADP + H+ + NADP+  (cytosol)
   Genes: SMU66_RS03790

2. NAD kinase (dTTP) (NADK2), EC 2.7.1.23
   dTTP + NAD+ -> dTDP + H+ + NADP+  (cytosol)
   Genes: SMU66_RS03790

3. nicotinamide-nucleotide adenylyltransferase (NMNAT), EC 2.7.7.1, 2.7.7.18
   ATP + H+ + NMN -> NAD+ + Diphosphate  (cytosol)
   Genes: SMU66_RS09030

4. NMN phosphatase (NMNPH), EC 3.1.3.2
   ADP + H+ + NMN -> ATP + N-Ribosylnicotinamide  (cytosol)
   Genes: SMU66_RS07210

5. Purine-Nucleoside Phosphorylase (PNP), EC 2.4.2.-, 2.4.2.1
   phosphate + N-Ribosylnicotinamide <-> H+ + Nicotinamide + alpha-D-Ribose 1-phosphate  (cytosol)
   Genes: (SMU66_RS08475 or SMU66_RS08465) or SMU66_RS08465 or (WP_002284289.1 or WP_002284288.1 or WP_002265629.1)

6. nicotinamidase (NNAM), EC 3.5.1.19
   H2O + Nicotinamide -> Nicotinate + Ammonium  (cytosol)
   Genes: SMU66_RS08965

7. NAPRTase (NAPRT), EC 2.4.2.11
   H+ + Nicotinate + 5-Phospho-alpha-D-ribose 1-diphosphate -> Nicotinate D-ribonucleotide + Diphosphate  (cytosol)
   Genes: SMU66_RS01865 or WP_002280832.1

8. Nicotinate-Nucleotide Adenylyltransferase (NNATr), EC 2.7.7.1, 2.7.7.18
   ATP + H+ + Nicotinate D-ribonucleotide -> Deamino-NAD+ + Diphosphate  (cytosol)
   Genes: 857131.3.67_4.peg

9. NAD synthase (nh3) (NADS1), EC 6.3.1.5, 6.3.5.1
   ATP + Deamino-NAD+ + Ammonium -> AMP + H+ + NAD+ + Diphosphate  (cytosol)
   Genes: 857131.3.1535.peg

10. NAD Synthase (Glutamine-Hydrolysing) (NADS2), EC 6.3.5.1
   ATP + Deamino-NAD+ + L-glutamine + H2O -> AMP + L-glutamate + H+ + NAD+ + Diphosphate  (cytosol)
   Genes: WP_002284526.1

11. Nicotinate-nucleotide dimethylbenzimidazole phosphoribosyltransferase (NNDMBRT), EC 2.4.2.21
   5,6-Dimethylbenzimidazole + Nicotinate D-ribonucleotide -> N1-(5-Phospho-alpha-D-ribosyl)-5,6-dimethylbenzimidazole + H+ + Nicotinate  (cytosol)

12. nucleotide phosphatase (NP1_r), EC 2.4.2.1
   H+ + Nicotinate + alpha-D-Ribose 1-phosphate <-> Nicotinate D-ribonucleoside + phosphate  (cytosol)
   Genes: (SMU66_RS08465 or SMU66_RS08475) or (WP_002284289.1 or WP_002265629.1 or WP_002284288.1)

13. Nicotinate D-Ribonucleotide Phosphohydrolase (NT5C), EC 3.1.3.-, 3.1.3.5
   H2O + Nicotinate D-ribonucleotide -> Nicotinate D-ribonucleoside + phosphate  (cytosol)
   Genes: SMU66_RS07900

14. NADH peroxidase (NPR)
   Hydrogen peroxide + H+ + NADH -> 2 H2O + NAD+  (cytosol)
   Genes: SMU66_RS07335 or SMU66_RS07335